One subsystem of Published model iJR904, a genome-scale metabolic model of Escherichia coli str. K-12 substr. MG1655: 1 reaction and 2 genes.
The model file names no subsystems; reactions are grouped by the subsystem or pathway that their identifiers have in BiGG, VMH, KEGG or MetaCyc, so a group may be only a fragment of its pathway.

reaction | equation | compartment | EC | gene rule | PMID
HCO3 equilibration reaction | CO2 + H2O <-> H+ + Bicarbonate | cytosol | 4.2.1.1 | cynT [b0339] or can [b0126] | -

Genes: cynT, can

Subsystem: Butanoate metabolism